Path2Models BMID000000140698: Carbon fixation in photosynthetic organisms
Organism: Blochmannia pennsylvanicus (strain BPEN)
13 reactions and 9 genes.
The model assigns no subsystems; reactions are grouped by the KEGG pathway of their KEGG reaction, so a group may be only a fragment of its pathway. Arrows are two-way because the pipeline did not curate directions.

- D-fructofuranose 1,6-bisphosphate(4-) <=> D-glyceraldehyde 3-phosphate + glycerone phosphate in the intracellular. D-fructose-1,6-bisphosphate D-glyceraldehyde-3-phosphate-lyase (glycerone-phosphate-forming) (EC 4.1.2.13), encoded by BPEN_262.
- H(+) + NADH(2-) + 3-phosphonato-D-glyceroyl phosphate(4-) <=> D-glyceraldehyde 3-phosphate + NAD(+) + phosphate in the intracellular. D-glyceraldehyde-3-phosphate:NAD+ oxidoreductase (phosphorylating) (EC 1.2.1.12, 1.2.1.13, 1.2.1.59), encoded by BPEN_451.
- glycerone phosphate <=> D-glyceraldehyde 3-phosphate in the intracellular. D-glyceraldehyde-3-phosphate aldose-ketose-isomerase (EC 5.3.1.1), encoded by BPEN_623.
- sedoheptulose 7-phosphate(2-) + D-glyceraldehyde 3-phosphate <=> D-xylulose 5-phosphate(2-) + D-ribose 5-phosphate in the intracellular. Sedoheptulose-7-phosphate:D-glyceraldehyde-3-phosphate glycolaldehyde transferase (EC 2.2.1.1), encoded by BPEN_533.
- D-ribulose 5-phosphate(2-) <=> D-ribose 5-phosphate in the intracellular. D-ribose-5-phosphate aldose-ketose-isomerase (EC 5.3.1.20, 5.3.1.6), encoded by BPEN_263.
- D-xylulose 5-phosphate(2-) <=> D-ribulose 5-phosphate(2-) in the intracellular. D-Ribulose-5-phosphate 3-epimerase (EC 5.1.3.1), encoded by BPEN_590.
- D-xylulose 5-phosphate(2-) + D-erythrose 4-phosphate(2-) <=> D-glyceraldehyde 3-phosphate + beta-D-fructofuranose 6-phosphate(2-) in the intracellular. D-Fructose 6-phosphate:D-glyceraldehyde-3-phosphate glycolaldehyde transferase (EC 2.2.1.1), encoded by BPEN_533.
- H(+) + 3-phosphonato-D-glyceroyl phosphate(4-) + NADPH <=> NADP(+) + D-glyceraldehyde 3-phosphate + phosphate in the intracellular. D-glyceraldehyde-3-phosphate:NADP+ oxidoreductase (phosphorylating) (EC 1.2.1.13, 1.2.1.59), encoded by BPEN_451.
- H2O + D-fructofuranose 1,6-bisphosphate(4-) <=> beta-D-fructofuranose 6-phosphate(2-) + phosphate in the intracellular. D-Fructose-1,6-bisphosphate 1-phosphohydrolase (EC 3.1.3.11), encoded by BPEN_624.
- D-erythrose 4-phosphate(2-) + glycerone phosphate <=> sedoheptulose 1,7-bisphosphate(4-) in the intracellular. Sedoheptulose 1,7-bisphosphate D-glyceraldehyde-3-phosphate-lyase (EC 4.1.2.-, 4.1.2.13), encoded by BPEN_262.
- 3-phosphonato-D-glyceroyl phosphate(4-) + ADP <=> 3-phospho-D-glycerate + ATP in the intracellular. ATP:3-phospho-D-glycerate 1-phosphotransferase (EC 2.7.2.3), encoded by BPEN_261.
- oxaloacetate + L-glutamate <=> 2-oxoglutarate + L-aspartate(1-) in the intracellular. L-Aspartate:2-oxoglutarate aminotransferase (EC 2.6.1.1), encoded by BPEN_434.
- pyruvate + L-glutamate <=> 2-oxoglutarate + L-alanine zwitterion in the intracellular. L-Alanine:2-oxoglutarate aminotransferase (EC 2.6.1.2), encoded by BPEN_434.

Genes: BPEN_262, BPEN_451, BPEN_623, BPEN_261, BPEN_533, BPEN_263, BPEN_590, BPEN_434, BPEN_624